KBase model GCF_000012485.1: Purine metabolism
Organism: Pelodictyon luteolum DSM 273
45 reactions and 25 genes.
The model file names no subsystems; reactions are grouped by the subsystem or pathway that their identifiers have in BiGG, VMH, KEGG or MetaCyc, so a group may be only a fragment of its pathway.

- H2O + Guanosine 3',5'-bis(diphosphate) -> PPi + GDP in the cytosol. guanosine-3',5'-bis(diphosphate) 3'-diphosphohydrolase (EC 3.1.7.2), encoded by PLUT_RS02040.
- ATP + AMP + H+ <-> 2 ADP in the cytosol. ATP:AMP phosphotransferase (EC 2.7.4.3), encoded by PLUT_RS04970.
- H+ + 5'-Phosphoribosyl-4-carboxy-5-aminoimidazole -> CO2 + AIR in the cytosol. 1-(5-Phospho-D-ribosyl)-5-amino-4-imidazolecarboxylate carboxy-lyase (EC 4.1.1.21), encoded by PLUT_RS08175 or PLUT_RS08175.
- ATP + 5'-Phosphoribosylformylglycinamidine <-> ADP + Phosphate + H+ + AIR in the cytosol. 2-(Formamido)-N1-(5-phosphoribosyl)acetamidine cyclo-ligase (ADP-forming) (EC 6.3.3.1), encoded by PLUT_RS10640.
- 5-Hydroxy-2-oxo-4-ureido-2,5-dihydro-1H-imidazole-5-carboxylate -> CO2 + (R)-Allantoin in the cytosol. rxn04457, no gene assigned.
- H2O + L-Glutamine + PRPP -> PPi + L-Glutamate + H+ + 5-Phosphoribosylamine in the cytosol. 5-phosphoribosylamine:diphosphate phospho-alpha-D-ribosyltransferase (glutamate-amidating) (EC 2.4.2.14), encoded by PLUT_RS02205.
- ATP + Glycine + 5-Phosphoribosylamine -> ADP + Phosphate + H+ + GAR in the cytosol. 5-Phospho-D-ribosylamine:glycine ligase (ADP-forming) (EC 6.3.4.13), encoded by PLUT_RS08545.
- 10-Formyltetrahydrofolate + GAR <-> H+ + Tetrahydrofolate + N-Formyl-GAR in the cytosol. 10-Formyltetrahydrofolate:5'-phosphoribosylglycinamide formyltransferase (EC 2.1.2.2), encoded by PLUT_RS02240.
- 10-Formyltetrahydrofolate + AICAR <-> Tetrahydrofolate + FAICAR in the cytosol. 10-Formyltetrahydrofolate:5'-phosphoribosyl-5-amino-4-imidazolecarboxamide formyltransferase (EC 2.1.2.3), encoded by PLUT_RS02245.
- H2O + IMP <-> FAICAR in the cytosol. IMP 1,2-hydrolase (decyclizing) (EC 2.1.2.3, 3.5.4.10), encoded by PLUT_RS02245.
- H2O + ATP + L-Glutamine + N-Formyl-GAR -> ADP + Phosphate + L-Glutamate + H+ + 5'-Phosphoribosylformylglycinamidine in the cytosol. 5'-Phosphoribosylformylglycinamide:L-glutamine amido-ligase (ADP-forming) (EC 6.3.5.3), encoded by PLUT_RS06870 and PLUT_RS05680 and PLUT_RS06865.
- ATP + GDP <-> ADP + GTP in the cytosol. ATP:GDP phosphotransferase (EC 2.7.4.6), encoded by PLUT_RS01200.
- ATP + H+ + dGMP <-> ADP + dGDP in the cytosol. ATP:(d)GMP phosphotransferase (EC 2.7.4.12, 2.7.4.8), encoded by PLUT_RS09160.
- ATP + dGDP <-> ADP + dGTP in the cytosol. ATP:dGDP phosphotransferase (EC 2.7.4.6), encoded by PLUT_RS01200.
- Phosphate + Guanosine <-> Guanine + Ribose 1-phosphate in the cytosol. guanosine:phosphate alpha-D-ribosyltransferase (EC 2.4.2.1, 2.4.2.15), encoded by PLUT_RS02470.
- PRPP + Guanine -> PPi + H+ + GMP in the cytosol. GMP:diphosphate 5-phospho-alpha-D-ribosyltransferase (EC 2.4.2.22, 2.4.2.7, 2.4.2.8), encoded by PLUT_RS07895.
- ATP + H+ + GMP <-> ADP + GDP in the cytosol. ATP:GMP phosphotransferase (EC 2.7.4.8), encoded by PLUT_RS09160.
- Phosphate + Deoxyguanosine <-> Guanine + deoxyribose-1-phosphate in the cytosol. Deoxyguanosine:orthophosphate ribosyltransferase (EC 2.4.2.1, 2.4.2.4), encoded by PLUT_RS02470.
- Phosphate + Deoxyadenosine <-> Adenine + deoxyribose-1-phosphate in the cytosol. Deoxyadenosine:orthophosphate ribosyltransferase (EC 2.4.2.1), encoded by PLUT_RS02470.
- PRPP + Adenine -> PPi + AMP + H+ in the cytosol. AMP:diphosphate phospho-D-ribosyltransferase (EC 2.4.2.7, 2.4.2.8), encoded by PLUT_RS08920.
- Phosphate + Adenosine <-> Adenine + Ribose 1-phosphate in the cytosol. Adenosine:phosphate alpha-D-ribosyltransferase (EC 2.4.2.1), encoded by PLUT_RS02470.
- Phosphate + Inosine <-> HYXN + Ribose 1-phosphate in the cytosol. inosine:phosphate alpha-D-ribosyltransferase (EC 2.4.2.1, 2.4.2.15), encoded by PLUT_RS02470.
- PRPP + HYXN -> PPi + H+ + IMP in the cytosol. IMP:diphosphate phospho-D-ribosyltransferase (EC 2.4.2.8), encoded by PLUT_RS07895.
- GTP + L-Aspartate + IMP -> Phosphate + GDP + 2 H+ + Adenylosuccinate in the cytosol. IMP:L-aspartate ligase (GDP-forming) (EC 6.3.4.4), encoded by PLUT_RS01120.
- Adenylosuccinate <-> AMP + Fumarate in the cytosol. N6-(1,2-dicarboxyethyl)AMP AMP-lyase (fumarate-forming) (EC 4.3.2.2), encoded by PLUT_RS06000.
- SAICAR <-> H+ + Fumarate + AICAR in the cytosol. 1-(5'-Phosphoribosyl)-5-amino-4-(N-succinocarboxamide)-imidazole AMP-lyase (EC 4.3.2.2), encoded by PLUT_RS06000.
- H2O + NAD + IMP <-> NADH + H+ + XMP in the cytosol. IMP:NAD+ oxidoreductase (EC 1.1.1.205), encoded by PLUT_RS04130.
- H2O + ATP + L-Glutamine + XMP -> PPi + AMP + L-Glutamate + 3 H+ + GMP in the cytosol. Xanthosine-5'-phosphate:L-glutamine amido-ligase (AMP-forming) (EC 6.3.5.2), no gene assigned.
- Phosphate + Deoxyinosine <-> HYXN + deoxyribose-1-phosphate in the cytosol. Deoxyinosine:orthophosphate ribosyltransferase (EC 2.4.2.1, 2.4.2.4), encoded by PLUT_RS02470.
- Phosphate + Xanthosine <-> XAN + Ribose 1-phosphate in the cytosol. Xanthosine:orthophosphate ribosyltransferase (EC 2.4.2.-, 2.4.2.1), encoded by PLUT_RS02470.
- PRPP + XAN -> PPi + H+ + XMP in the cytosol. XMP:pyrophosphate phosphoribosyltransferase (EC 2.4.2.22, 2.4.2.8), encoded by PLUT_RS07895.
- ATP + L-Aspartate + 5'-Phosphoribosyl-4-carboxy-5-aminoimidazole -> ADP + Phosphate + H+ + SAICAR in the cytosol. 1-(5-Phosphoribosyl)-5-amino-4-carboxyimidazole:L-aspartate ligase (ADP-forming) (EC 6.3.2.6), encoded by PLUT_RS06225.
- ATP + IDP <-> ADP + ITP in the cytosol. ATP:IDP phosphotransferase (EC 2.7.4.6), encoded by PLUT_RS01200.
- H2O + ADPribose -> AMP + 2 H+ + ribose-5-phosphate in the cytosol. ADPribose ribophosphohydrolase (EC 3.6.1.-, 3.6.1.13, 3.6.1.21), encoded by PLUT_RS06965.
- ATP + Sulfate <-> PPi + APS in the cytosol. ATP:sulfate adenylyltransferase (EC 2.7.7.4), encoded by PLUT_RS08075 or PLUT_RS08070.
- ATP + APS <-> ADP + 3-phosphoadenylylsulfate + H+ in the cytosol. ATP:adenylylsulfate 3'-phosphotransferase (EC 2.7.1.25), encoded by PLUT_RS08070.
- ATP + GTP <-> AMP + 2 H+ + Guanosine 5'-triphosphate,3'-diphosphate in the cytosol. ATP:GTP 3'-diphosphotransferase (EC 2.7.6.5), encoded by PLUT_RS02040.
- ATP -> PPi + H+ + cAMP in the cytosol. ATP diphosphate-lyase (cyclizing; 3',5'-cyclic-AMP-forming) (EC 4.6.1.1), encoded by PLUT_RS05250 or PLUT_RS05250.
- ATP + H+ + dAMP <-> ADP + dADP in the cytosol. ATP:dAMP phosphotransferase (EC 2.7.4.11, 2.7.4.3), encoded by PLUT_RS04970.
- ATP + dADP <-> ADP + dATP in the cytosol. ATP:dADP phosphotransferase (EC 2.7.4.6), encoded by PLUT_RS01200.
- H2O + H+ + Deoxyadenosine -> NH3 + Deoxyinosine in the cytosol. Deoxyadenosine aminohydrolase (EC 3.5.4.4), encoded by PLUT_RS07890.
- H2O + H+ + Adenosine -> NH3 + Inosine in the cytosol. Adenosine aminohydrolase (EC 3.5.4.4), encoded by PLUT_RS07890.
- ATP + Adenosine -> ADP + AMP + H+ in the cytosol. ATP:adenosine 5'-phosphotransferase (EC 2.7.1.20, 2.7.1.74), no gene assigned.
- GTP + trdrd -> H2O + dGTP + trdox in the cytosol. 2'-Deoxyguanosine 5'-triphosphate:oxydized-thioredoxin 2'-oxidoreductase (EC 1.17.4.2), no gene assigned.
- ATP + trdrd -> H2O + dATP + trdox in the cytosol. 2'-Deoxyadenosine 5'-triphosphate:oxydized-thioredoxin 2'-oxidoreductase (EC 1.17.4.2), no gene assigned.